One subsystem of SRR9220655.asm1 (Gibbons-Lab/2021_microbiome_course_data), a genome-scale metabolic model of an organism or community that the file does not name: 4 reactions and 4 genes.
The model file names no subsystems; reactions are grouped by the subsystem or pathway that their identifiers have in BiGG, VMH, KEGG or MetaCyc, so a group may be only a fragment of its pathway.

- FMN C17H19N4O9P + H+ + NADPH => Flavin mononucleotide reduced C17H21N4O9P + NADP+ in the cytosol. FMN reductase  NADPH dependent, no gene assigned.
- 2 H+ [cytosol] + Menaquinol 7 [cytosol] + 0.5 O2 [cytosol] => H2O [cytosol] + 2 H+ [extracellular space] + Menaquinone 7 [cytosol]. Menaquinol oxidase  71 protons, encoded by k141_38_21 and k141_9_53.
- H+ + Menaquinone 7 + NADH => Menaquinol 7 + NAD+ in the cytosol. NADH dehydrogenase  Menaquinone 7  no proton, encoded by k141_34_124.
- 2 H+ [cytosol] + Menaquinol 7 [cytosol] + Nitrate [cytosol] => H2O [cytosol] + 2 H+ [extracellular space] + Menaquinone 7 [cytosol] + Nitrite [cytosol]. Nitrate reductase, encoded by k141_26_49.

Genes: k141_38_21, k141_9_53, k141_34_124, k141_26_49

Subsystem: Membrane bioenergetics